One subsystem of 1120942.4 (emmamglass/ProbioticsAndWomensHealth), a genome-scale metabolic model of Schaalia georgiae DSM 6843: 16 reactions and 8 genes.
The model file names no subsystems; reactions are grouped by the subsystem or pathway that their identifiers have in BiGG, VMH, KEGG or MetaCyc, so a group may be only a fragment of its pathway.
Identifiers like soo:FBF35_03675 are KEGG genes, often of other species, which seem to stand in for this genome's matching genes.

1. Dihydroxy-Acid Dehydratase, EC 4.2.1.9
   2,3-Dihydroxy-3-methylvalerate → 3MOP + H2O  (cytosol)
   Genes: soo:FBF35_03675

2. (2R,3S)-3-isopropylmalate:NAD+ oxidoreductase, EC 1.1.1.85
   3-Isopropylmalate + NAD ⇌ 2-isopropyl-3-oxosuccinate + NADH + H+  (cytosol)
   Genes: soo:FBF35_06835

3. Isopropylmalate Isomerase, EC 4.2.1.33
   3-Isopropylmalate ⇌ 2-Isopropylmaleate + H2O  (cytosol)
   Genes: soo:FBF35_03800 or soo:FBF35_03795

4. Isopropylmalate Isomerase, EC 4.2.1.33
   2-Isopropylmalate ⇌ H2O + 2-Isopropylmaleate  (cytosol)
   Genes: soo:FBF35_03800 or soo:FBF35_03795

5. (R)-2-Methylmalate Hydro-Lyase, EC 4.2.1.35
   D-Citramalate ⇌ H2O + Citraconate  (cytosol)
   Genes: soo:FBF35_03800 or soo:FBF35_03795

6. 2-methylmaleate hydratase
   Citraconate + H2O ⇌ D-erythro-3-Methylmalate  (cytosol)
   Genes: soo:FBF35_03800 or soo:FBF35_03795

7. (2R,3S)-3-methylmalate:NAD+ oxidoreductase, EC 1.1.1.85
   D-erythro-3-Methylmalate + NAD → NADH + CO2 + 2-Oxobutyrate  (cytosol)
   Genes: soo:FBF35_06835

8. Acetolactate Synthase, EC 2.2.1.6
   Pyruvate + H+ + 2-Oxobutyrate ⇌ CO2 + 2-Aceto-2-hydroxybutanoate  (cytosol)
   Genes: soo:FBF35_06850 or soo:FBF35_06855

9. (S)-2-Aceto-2-hydroxybutanoate:NADP+ oxidoreductase (isomerizing), EC 1.1.1.86, 5.4.99.3
   2-Aceto-2-hydroxybutanoate ⇌ (R)-3-Hydroxy-3-methyl-2-oxopentanoate  (cytosol)
   Genes: soo:FBF35_06845

10. (R)-2,3-Dihydroxy-3-methylpentanoate:NADP+ oxidoreductase, EC 1.1.1.86
   NADP + 2,3-Dihydroxy-3-methylvalerate ⇌ NADPH + H+ + (R)-3-Hydroxy-3-methyl-2-oxopentanoate  (cytosol)
   Genes: soo:FBF35_06845

11. (R)-2,3-Dihydroxy-3-methylbutanoate:NADP+ oxidoreductase, EC 1.1.1.86
   NADP + 2,3-Dihydroxy-isovalerate ⇌ NADPH + H+ + 2-Oxo-3-hydroxyisovalerate  (cytosol)
   Genes: soo:FBF35_06845

12. (S)-2-Acetolactate methylmutase, EC 1.1.1.86, 5.4.99.3
   (2S)-2-hydroxy-2-methyl-3-oxobutanoate ⇌ 2-Oxo-3-hydroxyisovalerate  (cytosol)
   Genes: soo:FBF35_06845

13. (S)-2-acetolactate pyruvate-lyase (carboxylating), EC 2.2.1.6, 4.1.3.18
   2 Pyruvate + H+ → CO2 + (2S)-2-hydroxy-2-methyl-3-oxobutanoate  (cytosol)
   Genes: soo:FBF35_06850 or soo:FBF35_06855

14. (R)-2,3-Dihydroxy-3-methylbutanoate:NADP+ oxidoreductase (isomerizing), EC 1.1.1.86
   (2S)-2-hydroxy-2-methyl-3-oxobutanoate + NADPH + H+ ⇌ NADP + (2R)-2,3-dihydroxy-3-methylbutanoate  (cytosol)
   Genes: soo:FBF35_06845

15. (R)-2,3-Dihydroxy-3-methylbutanoate hydro-lyase, EC 4.2.1.9
   (2R)-2,3-dihydroxy-3-methylbutanoate → 3-Methyl-2-oxobutanoate + H2O  (cytosol)
   Genes: soo:FBF35_03675

16. 2-Isopropylmalate Synthase, EC 2.3.3.13, 4.1.3.12
   H2O + Acetyl-CoA + 3-Methyl-2-oxobutanoate → 2-Isopropylmalate + CoA + H+  (cytosol)
   Genes: soo:FBF35_03510

Genes: soo:FBF35_03675, soo:FBF35_03510, soo:FBF35_06835, soo:FBF35_03800, soo:FBF35_03795, soo:FBF35_06845, soo:FBF35_06850, soo:FBF35_06855

Subsystem: Valine, leucine and isoleucine biosynthesis